One subsystem of Mus musculus (cnapy-org/metabolic-pathway-maps), a genome-scale metabolic model of Mus musculus: 508 reactions and 154 genes (part 2 of 3).

157. Serine transport (Na, H coupled)
   H+ [cytosol] + 2 Sodium [extracellular space] + L-Serine [extracellular space] <-> H+ [extracellular space] + 2 Sodium [cytosol] + L-Serine [cytosol]
   Genes: Slc38a5

158. L-serine/L-threonine Na-dependent exchange (Thr-L in)
   Sodium [extracellular space] + L-Serine [cytosol] + L-Threonine [extracellular space] -> Sodium [cytosol] + L-Serine [extracellular space] + L-Threonine [cytosol]
   Genes: Slc1a4 or Slc1a5

159. Serine/Lysine Na-dependent exchange (Ser in)
   L-Lysine [cytosol] + Sodium [extracellular space] + L-Serine [extracellular space] -> L-Lysine [extracellular space] + Sodium [cytosol] + L-Serine [cytosol]
   Genes: Slc7a7 and Slc3a1

160. L-lysine transport in via sodium symport
   L-Lysine [extracellular space] + Sodium [extracellular space] -> L-Lysine [cytosol] + Sodium [cytosol]
   Genes: Slc6a14 or Slc22a5

161. Arginine/Lysine exchanger (Arg in)
   L-Arginine [extracellular space] + L-Lysine [cytosol] -> L-Arginine [cytosol] + L-Lysine [extracellular space]
   Genes: Slc7a6 and Slc3a2

162. LYStiDF
   L-Lysine [extracellular space] -> L-Lysine [cytosol]
   Genes: Slc38a4 or Slc7a1 or Slc7a2 or Slc7a3

163. L-serine via sodium symport
   Sodium [extracellular space] + L-Serine [extracellular space] -> Sodium [cytosol] + L-Serine [cytosol]
   Genes: Slc38a2 or Slc38a1 or Slc6a14 or Slc38a4

164. L-threonine  via sodium symport
   Sodium [extracellular space] + L-Threonine [extracellular space] -> Sodium [cytosol] + L-Threonine [cytosol]
   Genes: Slc38a1 or Slc6a14 or Slc38a2

165. L-asparagine transport in via sodium symport
   L-Asparagine [extracellular space] + Sodium [extracellular space] -> L-Asparagine [cytosol] + Sodium [cytosol]
   Genes: Slc38a2 or Slc38a1 or Slc6a14 or Slc38a4

166. Alanine-Sodium symporter
   L-Alanine [extracellular space] + Sodium [extracellular space] -> L-Alanine [cytosol] + Sodium [cytosol]
   Genes: Slc38a4 or Slc7a1 or Slc7a2 or Slc38a2 or Slc6a14 or Slc38a1 or Slc7a3

167. Fatty acid transport via diffusion
   Dcsptn1 c [extracellular space] <-> Dcsptn1 c [cytosol]

168. Deoxycytidine transport via diffusion
   Deoxycytidine [extracellular space] <-> Deoxycytidine [cytosol]

169. DEBRISOQUINEt
   Debrisoquine c [extracellular space] <-> Debrisoquine c [cytosol]
   Genes: Slc22a2 or Slc22a2

170. Bile acid intracellular transport
   Dgchol c [extracellular space] <-> Dgchol c [cytosol]

171. Deoyguanosine transport via diffusion
   Deoxyguanosine [extracellular space] <-> Deoxyguanosine [cytosol]

172. Dehydroascorbate transport (uniport)
   Dhdascb c [extracellular space] <-> Dhdascb c [cytosol]
   Genes: Slc2a1 or Slc2a3 or Slc2a4

173. Dheas intracellular transport
   Dheas c [endoplasmic reticulum] <-> Dheas c [cytosol]

174. Transport of Digalactosylceramidesulfate
   Digalsgalside hs c [cytosol] <-> Digalsgalside hs c [extracellular space]

175. Deoxyinosine transport via diffusion
   Deoxyinosine [extracellular space] <-> Deoxyinosine [cytosol]

176. Fatty acid transport via diffusion
   Dlnlcg c [extracellular space] <-> Dlnlcg c [cytosol]

177. Xenobiotic transport
   Dmantipyrine c [extracellular space] <-> Dmantipyrine c [cytosol]

178. 2,6 dimethylheptanoyl carnitine transport
   Dmhptcrn c [cytosol] <-> Dmhptcrn c [extracellular space]

179. Dopamine 3-0-sulfate transport (diffusion)
   Dopasf c [cytosol] -> Dopasf c [extracellular space]

180. Deoxyribose transport via diffusion
   Deoxyribose C5H10O4 [extracellular space] <-> Deoxyribose C5H10O4 [cytosol]

181. Deoxyuridine transport via diffusion
   Deoxyuridine [extracellular space] <-> Deoxyuridine [cytosol]

182. Xenobiotic transport
   Eaflatoxin c [extracellular space] <-> Eaflatoxin c [cytosol]

183. Xenobiotic transport
   Ebastineoh c [extracellular space] <-> Ebastineoh c [cytosol]

184. Xenobiotic transport
   Ebastine c [extracellular space] <-> Ebastine c [cytosol]

185. Fatty acid transport via diffusion
   Eicostet c [extracellular space] <-> Eicostet c [cytosol]

186. Fatty acid transport via diffusion
   Elaid c [extracellular space] <-> Elaid c [cytosol]

187. 17-beta-D-glucuronide transport (ATP-dependent)
   ATP [cytosol] + Estradiolglc c [cytosol] + H2O [cytosol] -> ADP [cytosol] + Estradiolglc c [extracellular space] + H+ [cytosol] + Phosphate [cytosol]
   Genes: Abcc4

188. Transport of Estradiol
   Estradiol c [extracellular space] <-> Estradiol c [cytosol]

189. Glucuronidated compound transport
   ATP [cytosol] + Estriolglc c [cytosol] + H2O [cytosol] -> ADP [cytosol] + Estriolglc c [extracellular space] + H+ [cytosol] + Phosphate [cytosol]
   Genes: Abcc1

190. ABC transporter
   ATP [cytosol] + Estroneglc c [cytosol] + H2O [cytosol] -> ADP [cytosol] + Estroneglc c [extracellular space] + H+ [cytosol] + Phosphate [cytosol]
   Genes: Abcc3 or Abcc3 or Abcc3

191. Estrone-3-sulfate transport via sodium cotransport
   Estrones c [extracellular space] + 2 Sodium [extracellular space] -> Estrones c [cytosol] + 2 Sodium [cytosol]
   Genes: Slc10a1

192. Ethanol reversible transport
   Ethanol [extracellular space] <-> Ethanol [cytosol]

193. Iron  II  transport
   Fe2+ [extracellular space] -> Fe2+ [cytosol]

194. D-fructose transport  via sodium cotransport
   D-Fructose [extracellular space] + Sodium [extracellular space] <-> D-Fructose [cytosol] + Sodium [cytosol]
   Genes: Slc5a9

195. Blood group intracellular transport
   Fuc13galacglcgal14acglcgalgluside hs c [extracellular space] <-> Fuc13galacglcgal14acglcgalgluside hs c [cytosol]

196. Blood group intracellular transport
   Fuc14galacglcgalgluside hs c [extracellular space] <-> Fuc14galacglcgalgluside hs c [cytosol]

197. Blood group intracellular transport
   Fucacgalfucgalacglcgalgluside hs c [extracellular space] <-> Fucacgalfucgalacglcgalgluside hs c [cytosol]

198. Blood group intracellular transport
   Fucacngal14acglcgalgluside hs c [extracellular space] <-> Fucacngal14acglcgalgluside hs c [cytosol]

199. Blood group intracellular transport
   Fucacngalacglcgalgluside hs c [extracellular space] <-> Fucacngalacglcgalgluside hs c [cytosol]

200. Blood group intracellular transport
   Fucfuc12gal14acglcgalgluside hs c [extracellular space] <-> Fucfuc12gal14acglcgalgluside hs c [cytosol]

201. Blood group intracellular transport
   Fucfuc132galacglcgal14acglcgalgluside hs c [extracellular space] <-> Fucfuc132galacglcgal14acglcgalgluside hs c [cytosol]

202. Blood group intracellular transport
   Fucfucfucgalacglc13galacglcgal14acglcgalgluside hs c [extracellular space] <-> Fucfucfucgalacglc13galacglcgal14acglcgalgluside hs c [cytosol]

203. Blood group intracellular transport
   Fucfucfucgalacglcgal14acglcgalgluside hs c [extracellular space] <-> Fucfucfucgalacglcgal14acglcgalgluside hs c [cytosol]

204. Blood group intracellular transport
   Fucfucgalacglcgalgluside hs c [extracellular space] <-> Fucfucgalacglcgalgluside hs c [cytosol]

205. Blood group intracellular transport
   Fucgal14acglcgalgluside hs c [extracellular space] <-> Fucgal14acglcgalgluside hs c [cytosol]

206. Blood group intracellular transport
   Fucgalfucgalacglcgalgluside hs c [extracellular space] <-> Fucgalfucgalacglcgalgluside hs c [cytosol]

207. Transport of Fucosyl Galactosylgloboside
   Fucgalgbside hs c [cytosol] <-> Fucgalgbside hs c [extracellular space]

208. Transport of Gal-GlcNac-Gal Globoside
   Galacglcgalgbside hs c [cytosol] <-> Galacglcgalgbside hs c [extracellular space]

209. Blood group intracellular transport
   Galfuc12gal14acglcgalgluside hs c [extracellular space] <-> Galfuc12gal14acglcgalgluside hs c [cytosol]

210. Blood group intracellular transport
   Galfucgalacglcgal14acglcgalgluside hs c [extracellular space] <-> Galfucgalacglcgal14acglcgalgluside hs c [cytosol]

211. Blood group intracellular transport
   Galgalfucfucgalacglcgalacglcgal14acglcgalgluside hs c [extracellular space] <-> Galgalfucfucgalacglcgalacglcgal14acglcgalgluside hs c [cytosol]

212. Transport of Gal-Gal-Gal-Gal-Gal-Glc-Cer
   Galgalgalthcrm hs c [cytosol] <-> Galgalgalthcrm hs c [extracellular space]

213. Galactose transport (uniport)
   D-Galactose [extracellular space] <-> D-Galactose [cytosol]
   Genes: Slc2a2 or Slc2a1 or Slc2a8 or Slc2a3 or Slc2a10

214. GALt2 2
   D-Galactose [extracellular space] + 2 H+ [extracellular space] <-> D-Galactose [cytosol] + 2 H+ [cytosol]
   Genes: Slc5a1

215. Galactose transport via sodium symport
   D-Galactose [extracellular space] + Sodium [extracellular space] <-> D-Galactose [cytosol] + Sodium [cytosol]
   Genes: Slc5a9

216. GALt4 2
   D-Galactose [extracellular space] + 2 Sodium [extracellular space] <-> D-Galactose [cytosol] + 2 Sodium [cytosol]
   Genes: Slc5a1

217. Glucosamine transport (uniport)
   D-Glucosamine [extracellular space] <-> D-Glucosamine [cytosol]
   Genes: Slc2a4 or Slc2a1 or Slc2a2

218. Globoside transport
   Gbside hs c [cytosol] <-> Gbside hs c [extracellular space]

219. Gd1b2 hs transport
   Gd1b2 hs c [cytosol] <-> Gd1b2 hs c [extracellular space]

220. Gd1c hs  transport
   Gd1c hs c [cytosol] <-> Gd1c hs c [extracellular space]

221. Bile acid intracellular transport
   Gdchola c [extracellular space] <-> Gdchola c [cytosol]

222. Glucose transport via membrane vesicle
   D-Glucose [endoplasmic reticulum] -> D-Glucose [extracellular space]

223. GLCt2 2
   D-Glucose [extracellular space] + 2 H+ [extracellular space] <-> D-Glucose [cytosol] + 2 H+ [cytosol]
   Genes: Slc5a1

224. D-glucose transport in via proton symport
   D-Glucose [extracellular space] + H+ [extracellular space] <-> D-Glucose [cytosol] + H+ [cytosol]
   Genes: Slc5a2

225. Glucose transport via sodium symport
   D-Glucose [extracellular space] + Sodium [extracellular space] <-> D-Glucose [cytosol] + Sodium [cytosol]
   Genes: Slc5a10 or Slc5a12 or Slc5a9 or Slc5a3 or Slc5a2

226. GLCt4 2
   D-Glucose [extracellular space] + 2 Sodium [extracellular space] <-> D-Glucose [cytosol] + 2 Sodium [cytosol]
   Genes: Slc5a1

227. GLYC  St
   Glyc S c [cytosol] -> Glyc S c [extracellular space]

228. Glycerol transport via channel
   Glycerol [cytosol] <-> Glycerol [extracellular space]

229. Gp1calpha hs transport
   Gp1calpha hs c [cytosol] <-> Gp1calpha hs c [extracellular space]

230. Gp1c hs transport
   Gp1c hs c [cytosol] <-> Gp1c hs c [extracellular space]

231. Gq1balpha hs transport
   Gq1balpha hs c [cytosol] <-> Gq1balpha hs c [extracellular space]

232. Gq1b hs transport
   Gq1b hs c [cytosol] <-> Gq1b hs c [extracellular space]

233. Guanosine facilated transport in cytosol
   Guanosine [extracellular space] <-> Guanosine [cytosol]
   Genes: Slc29a2 or Slc29a1

234. Guanosine transport in via sodium symport
   Guanosine [extracellular space] + Sodium [extracellular space] -> Guanosine [cytosol] + Sodium [cytosol]
   Genes: Slc28a2 or Slc28a3

235. Guanosine transport in via sodium (1:2) symport
   Guanosine [extracellular space] + 2 Sodium [extracellular space] -> Guanosine [cytosol] + 2 Sodium [cytosol]
   Genes: Slc28a3

236. Gt1a hs transport
   Gt1a hs c [cytosol] <-> Gt1a hs c [extracellular space]

237. Guanine transport
   Guanine [extracellular space] <-> Guanine [cytosol]
   Genes: Slc29a2

238. Hydrogen peroxide transport via diffusion
   Hydrogen peroxide [extracellular space] <-> Hydrogen peroxide [cytosol]

239. H2O transport via diffusion
   H2O [extracellular space] <-> H2O [cytosol]
   Genes: Slc5a1

240. Xenobiotic transport
   Hcoumarin c [extracellular space] <-> Hcoumarin c [cytosol]

241. Hexadecenoate  n C161  transport in via uniport
   Hexadecenoate (n-C16:1) [extracellular space] <-> Hexadecenoate (n-C16:1) [cytosol]

242. Hydroxylated estrogen derivative transport
   Hestratriol c [cytosol] <-> Hestratriol c [extracellular space]

243. Fatty acid transport via diffusion
   Hexacosanoate n C260 C26H51O2 [extracellular space] <-> Hexacosanoate n C260 C26H51O2 [cytosol]

244. L-histidine transport in via sodium symport
   L-Histidine [extracellular space] + Sodium [extracellular space] -> L-Histidine [cytosol] + Sodium [cytosol]
   Genes: Slc6a14 or Slc38a2

245. Histidine transport (Na, H coupled)
   H+ [cytosol] + L-Histidine [extracellular space] + 2 Sodium [extracellular space] <-> H+ [extracellular space] + L-Histidine [cytosol] + 2 Sodium [cytosol]
   Genes: Slc38a3

246. L-histidine transport via diffusion (extracellular to cytosol)
   L-Histidine [extracellular space] -> L-Histidine [cytosol]
   Genes: Slc38a4

247. L-homoserine via sodium symport
   L-Homoserine [extracellular space] + Sodium [extracellular space] -> L-Homoserine [cytosol] + Sodium [cytosol]
   Genes: Slc7a3 or Slc7a1 or Slc7a2

248. Hydroxyphenylacetate transport via diffusion
   4-Hydroxyphenylacetate [cytosol] <-> 4-Hydroxyphenylacetate [extracellular space]

249. Fatty acid transport via diffusion
   Hpdca c [extracellular space] <-> Hpdca c [cytosol]

250. Heparan sulfate transport, golgi to extracellular
   Hspg e [golgi apparatus] -> Hspg e [extracellular space]

251. Xenobiotic transport
   Htaxol c [extracellular space] <-> Htaxol c [cytosol]

252. Hypoxanthine transport
   Hypoxanthine [extracellular space] <-> Hypoxanthine [cytosol]
   Genes: Slc29a2

253. L-isoleucine transport in via sodium symport
   L-Isoleucine [extracellular space] + Sodium [extracellular space] -> L-Isoleucine [cytosol] + Sodium [cytosol]
   Genes: Slc6a14

254. L-isoleucine transport via diffusion (extracellular to cytosol)
   L-Isoleucine [extracellular space] <-> L-Isoleucine [cytosol]
   Genes: Slc43a1 or Slc43a2

255. Inositol transport in via proton symport
   H+ [extracellular space] + Myo-Inositol [extracellular space] <-> H+ [cytosol] + Myo-Inositol [cytosol]
   Genes: Slc2a13

256. Inositol transport via sodium symport
   Myo-Inositol [extracellular space] + Sodium [extracellular space] <-> Myo-Inositol [cytosol] + Sodium [cytosol]
   Genes: Slc5a3

257. INSTt4 2
   Myo-Inositol [extracellular space] + 2 Sodium [extracellular space] <-> Myo-Inositol [cytosol] + 2 Sodium [cytosol]
   Genes: Slc5a11

258. Inosine transport (diffusion)
   Inosine [extracellular space] <-> Inosine [cytosol]
   Genes: Slc29a2 or Slc29a1

259. Inosine transport in via sodium symport
   Inosine [extracellular space] + Sodium [extracellular space] -> Inosine [cytosol] + Sodium [cytosol]
   Genes: Slc28a2 or Slc28a3

260. Inosine transport in via sodium (1:2) symport
   Inosine [extracellular space] + 2 Sodium [extracellular space] -> Inosine [cytosol] + 2 Sodium [cytosol]
   Genes: Slc28a3

261. KSII CORE2t
   Ksii core2 e [golgi apparatus] -> Ksii core2 e [extracellular space]

262. KSII CORE4t
   Ksii core4 e [golgi apparatus] -> Ksii core4 e [extracellular space]

263. Keratan sulfate I transport, golgi to extracellular
   Ksi e [golgi apparatus] -> Ksi e [extracellular space]

264. L lactate reversible transport via proton symport
   H+ [extracellular space] + L-Lactate [extracellular space] <-> H+ [cytosol] + L-Lactate [cytosol]
   Genes: Slc16a1 or Slc16a7 or Slc16a8 or Slc16a3

265. L  LACt4r
   L-Lactate [extracellular space] + Sodium [extracellular space] <-> L-Lactate [cytosol] + Sodium [cytosol]

266. Lactose transport from Golgi to extracellular (via vesicle)
   Lactose [golgi apparatus] -> Lactose [extracellular space]

267. Leukotriene A4 transmembrane (homo sapiens) transport
   LeuktrA4 c [extracellular space] <-> LeuktrA4 c [cytosol]

268. Leukotriene B4 transmembrane (homo sapiens) transport
   LeuktrB4 c [extracellular space] <-> LeuktrB4 c [cytosol]

269. Leukotriene D4 transport
   LeuktrD4 c [extracellular space] <-> LeuktrD4 c [cytosol]

270. Leukotriene E4 transport
   LeuktrE4 c [extracellular space] <-> LeuktrE4 c [cytosol]

271. Leukotriene F4 transport
   LeuktrF4 c [extracellular space] <-> LeuktrF4 c [cytosol]

272. Xenobiotic transport
   Limnen c [extracellular space] <-> Limnen c [cytosol]

273. Lipoate transport via sodium symport
   ATP [cytosol] + H2O [cytosol] + Lipoate [extracellular space] + 2 Sodium [extracellular space] -> ADP [cytosol] + H+ [cytosol] + Lipoate [cytosol] + 2 Sodium [cytosol] + Phosphate [cytosol]
   Genes: Slc5a6

274. Fatty acid transport via diffusion
   Lneldc c [extracellular space] <-> Lneldc c [cytosol]

275. Linoleic acid (n-C18:2) transport in via diffusion
   Lnlc c [extracellular space] <-> Lnlc c [cytosol]

276. Fatty acid transport via diffusion
   Lnlnca c [extracellular space] <-> Lnlnca c [cytosol]

277. Fatty acid transport via diffusion
   Lnlncg c [extracellular space] <-> Lnlncg c [cytosol]

278. Lysophosphatidylcholine Transport
   Lpchol hs c [extracellular space] <-> Lpchol hs c [cytosol]

279. Monoacylglycerol 2 Transport
   Mag hs c [extracellular space] <-> Mag hs c [cytosol]

280. Maltose transport (uniport)
   Maltose [extracellular space] <-> Maltose [cytosol]
   Genes: Slc2a3

281. Mannose transport (uniport)
   D-Mannose [extracellular space] <-> D-Mannose [cytosol]
   Genes: Slc2a3 or Slc2a1 or Slc2a2

282. D-mannose transport via sodium cotransport
   D-Mannose [extracellular space] + Sodium [extracellular space] <-> D-Mannose [cytosol] + Sodium [cytosol]
   Genes: Slc5a9

283. Methanol diffusion
   Methanol [extracellular space] <-> Methanol [cytosol]

284. Metanephrine secretion via secretory vesicle (ATP driven)
   2 ATP [cytosol] + 2 H2O [cytosol] + 3 Mepi c [cytosol] -> 2 ADP [cytosol] + 2 H+ [cytosol] + 3 Mepi c [extracellular space] + 2 Phosphate [cytosol]

285. 3-mercaptolactate-cysteine disulfide transport, extracellular
   Mercplaccys c [cytosol] -> Mercplaccys c [extracellular space]

286. L-methionine transport in via sodium symport
   L-Methionine [extracellular space] + Sodium [extracellular space] -> L-Methionine [cytosol] + Sodium [cytosol]
   Genes: Slc38a2 or Slc38a1 or Slc6a14 or Slc22a5

287. L-methionine transport via diffusion (extracellular to cytosol)
   L-Methionine [extracellular space] <-> L-Methionine [cytosol]
   Genes: Slc43a1 or Slc43a2

288. Methylglyoxal transport (cytosol to extracellular)
   Methylglyoxal [cytosol] -> Methylglyoxal [extracellular space]

289. N2m2nmasn transport, Golgi to extracellular
   N2m2nmasn e [golgi apparatus] -> N2m2nmasn e [extracellular space]

290. Nicotinic acid transport
   Nicotinate [extracellular space] -> Nicotinate [cytosol]

291. Sodium transport (uniport)
   Sodium [extracellular space] <-> Sodium [cytosol]
   Genes: Slc5a1 or Slc5a3 or Slc5a5

292. Sodium proton antiporter  HNA is 11
   H+ [extracellular space] + Sodium [cytosol] <-> H+ [cytosol] + Sodium [extracellular space]
   Genes: Slc9a2 or Slc9a1 or Slc9a4 or Slc9a3 or Slc9a5

293. Sodium/ammonium proton antiporter
   Sodium [cytosol] + Ammonium [extracellular space] <-> Sodium [extracellular space] + Ammonium [cytosol]
   Genes: Slc9a3 or Slc9a1 or Slc9a2

294. Nicotinamide acid uptake
   Nicotinamide [extracellular space] -> Nicotinamide [cytosol]

295. Ammonia transport via proton antiport
   H+ [extracellular space] + Ammonium [cytosol] <-> H+ [cytosol] + Ammonium [extracellular space]
   Genes: Rhbg or Rhag

296. Xenobiotic transport
   Nifedipine c [extracellular space] <-> Nifedipine c [cytosol]

297. NO transport (diffusion)
   Nitric oxide [extracellular space] <-> Nitric oxide [cytosol]

298. Xenobiotic transport
   Npthl c [extracellular space] <-> Npthl c [cytosol]

299. Norepinephrine sulfate transport (diffusion)
   Nrpphrsf c [cytosol] -> Nrpphrsf c [extracellular space]

300. Superoxide anion transport via diffusion (extracellular)
   Superoxide anion [cytosol] <-> Superoxide anion [extracellular space]

301. O2 transport  diffusion
   O2 [extracellular space] <-> O2 [cytosol]

302. Oagd3 hs transport
   Oagd3 hs c [cytosol] <-> Oagd3 hs c [extracellular space]

303. Oagt3 hs transport
   Oagt3 hs c [cytosol] <-> Oagt3 hs c [extracellular space]

304. Octanoate transport via diffusion
   Octanoate (n-C8:0) [extracellular space] <-> Octanoate (n-C8:0) [cytosol]

305. Xenobiotic transport
   Omeprazole c [extracellular space] <-> Omeprazole c [cytosol]

306. Xenobiotic transport
   Onpthl c [extracellular space] <-> Onpthl c [cytosol]

307. Ornithine transport via diffusion
   Ornithine [extracellular space] -> Ornithine [cytosol]
   Genes: Slc7a1 or Slc7a2 or Slc7a3

308. 1-Alkyl 2-Acteylglycerol 3-Phosphocholine Transport, Vescicular
   Paf hs c [extracellular space] <-> Paf hs c [cytosol]

309. Phosphatidylcholine transporter
   ATP [cytosol] + H2O [cytosol] + Pchol hs c [cytosol] <-> ADP [cytosol] + H+ [cytosol] + Pchol hs c [extracellular space] + Phosphate [cytosol]
   Genes: Abcb4 or Abcb4 or Abcb4

310. Phosphatidylethanolamine flippase
   ATP [cytosol] + H2O [cytosol] + Pe hs c [extracellular space] -> ADP [cytosol] + H+ [cytosol] + Pe hs c [cytosol] + Phosphate [cytosol]
   Genes: Atp8a1 or Atp10a

311. Phosphatidylethanolamine Transport
   Pe hs c [extracellular space] <-> Pe hs c [cytosol]

312. Xenobiotic transport
   Perillyl c [extracellular space] <-> Perillyl c [cytosol]

313. Phosphatidylglycerol Transport
   Pglyc hs c [extracellular space] <-> Pglyc hs c [cytosol]

314. PHEACGLN extracellular transport via diffusion
   Pheacgln c [cytosol] <-> Pheacgln c [extracellular space]

315. Heme transport
   Protoheme [extracellular space] -> Protoheme [cytosol]
   Genes: Slc46a1

316. L-phenylalanine transport in via sodium symport
   Sodium [extracellular space] + L-Phenylalanine [extracellular space] -> Sodium [cytosol] + L-Phenylalanine [cytosol]
   Genes: Slc7a1 or Slc7a2 or Slc7a3 or Slc38a2 or Slc6a14 or Slc38a1 or Slc38a4

317. Phylloquinone transport
   ATP [cytosol] + H2O [cytosol] + Phylloquinone [extracellular space] -> ADP [cytosol] + H+ [cytosol] + Phylloquinone [cytosol] + Phosphate [cytosol]

318. Fatty acid transport via diffusion
   Phyt c [extracellular space] <-> Phyt c [cytosol]

319. Phosphate transport in/out via three Na+ symporter
   3 Sodium [extracellular space] + Phosphate [extracellular space] <-> 3 Sodium [cytosol] + Phosphate [cytosol]
   Genes: Slc34a1 or Slc34a2

320. Phosphate transport in/out via three Na+ symporter
   3 Sodium [extracellular space] + Phosphate [extracellular space] -> 3 Sodium [cytosol] + Phosphate [cytosol]
   Genes: Slc17a4 or Slc17a3 or Slc17a1

321. Phosphate transport in/out via Na+ symporter
   1.5 Sodium [extracellular space] + Phosphate [extracellular space] <-> 1.5 Sodium [cytosol] + Phosphate [cytosol]
   Genes: Slc20a1 or Slc20a2

322. Phosphate transport in/out via two Na+ symporter
   2 Sodium [extracellular space] + Phosphate [extracellular space] <-> 2 Sodium [cytosol] + Phosphate [cytosol]
   Genes: Slc34a3

323. Pantothenate sodium symporter  II
   ATP [cytosol] + H2O [cytosol] + 2 Sodium [extracellular space] + (R)-Pantothenate [extracellular space] -> ADP [cytosol] + H+ [cytosol] + 2 Sodium [cytosol] + Phosphate [cytosol] + (R)-Pantothenate [cytosol]
   Genes: Slc5a6

324. Propionate transport, diffusion
   Propionate (n-C3:0) [extracellular space] -> Propionate (n-C3:0) [cytosol]

325. Progesterone transport
   Prgstrn c [extracellular space] <-> Prgstrn c [cytosol]

326. D-proline reversible transport via proton symport
   H+ [extracellular space] + Pro D c [extracellular space] <-> H+ [cytosol] + Pro D c [cytosol]
   Genes: Slc36a1

327. Prostaglandin uniport
   Prostgf2 c [extracellular space] <-> Prostgf2 c [cytosol]
   Genes: Slc22a2 or Slc22a2 or Slc22a1

328. L proline reversible transport via proton symport
   H+ [extracellular space] + L-Proline [extracellular space] <-> H+ [cytosol] + L-Proline [cytosol]
   Genes: Slc36a1

329. Na+/Proline-L symporter
   Sodium [extracellular space] + L-Proline [extracellular space] -> Sodium [cytosol] + L-Proline [cytosol]
   Genes: Slc38a1 or Slc38a4 or Slc38a2

330. Phosphatidylserine flippase
   ATP [cytosol] + H2O [cytosol] + Ps hs c [extracellular space] -> ADP [cytosol] + H+ [cytosol] + Phosphate [cytosol] + Ps hs c [cytosol]
   Genes: Atp8a1 or Atp10a

331. Transport of Phosphatidylserine
   Ps hs c [extracellular space] <-> Ps hs c [cytosol]

332. Fatty acid transport via diffusion
   Ptdca c [extracellular space] <-> Ptdca c [cytosol]

333. Pyridoxamine transport via diffusion
   Pyridoxamine [extracellular space] <-> Pyridoxamine [cytosol]

334. Pyridoxine transport via diffusion
   Pyridoxine [extracellular space] <-> Pyridoxine [cytosol]

335. Pyridoxal transport via diffusion
   Pyridoxal [extracellular space] <-> Pyridoxal [cytosol]

336. Pyruvate transport in via proton symport
   H+ [extracellular space] + Pyruvate [extracellular space] <-> H+ [cytosol] + Pyruvate [cytosol]
   Genes: Slc16a7 or Slc16a3 or Slc16a1

337. Ribitol transport via passive diffusion
   Ribitol [cytosol] -> Ribitol [extracellular space]

338. Fatty acid retinol efflux
   Retfa c [cytosol] -> Retfa c [extracellular space]

339. Fatty acid retinol efflux (9-cis)
   9 cis retfa c [cytosol] -> 9 cis retfa c [extracellular space]

340. Fatty acid retinol efflux (11-cis)
   11 cis retfa c [cytosol] -> 11 cis retfa c [extracellular space]

341. Retinoyl glucuronide efflux
   Retnglc c [cytosol] -> Retnglc c [extracellular space]

342. Retinoic acid transport
   Retn c [cytosol] <-> Retn c [extracellular space]

343. Retinol transport via faciliated diffusion
   Retinol c [extracellular space] -> Retinol c [cytosol]

344. Riboflavin transport (ATP dependent)
   ATP [cytosol] + H2O [cytosol] + Riboflavin [extracellular space] -> ADP [cytosol] + H+ [cytosol] + Phosphate [cytosol] + Riboflavin [cytosol]

345. D-ribose transport via diffusion
   D-Ribose [extracellular space] <-> D-Ribose [cytosol]

346. Ribose transport in via proton symporter
   H+ [extracellular space] + D-Ribose [extracellular space] -> H+ [cytosol] + D-Ribose [cytosol]

347. RTOTAL2 transport
   Rtotal2 c [extracellular space] <-> Rtotal2 c [cytosol]

Subsystem: Transport, Extracellular